Cofactor and Prosthetic Group Biosynthesis in an organism or community that the file does not name
Subsystem of NT5037 (franciscozorrilla/melanie_screen_GEMs), a genome-scale metabolic model of an organism or community that the file does not name. It holds 118 reactions and 91 genes.
The model file names no subsystems; reactions are grouped by the subsystem or pathway that their identifiers have in BiGG, VMH, KEGG or MetaCyc, so a group may be only a fragment of its pathway.

1. 4-amino-4-deoxychorismate synthase, EC 2.6.1.85
   Chorismate + L-Glutamine → 4-amino-4-deoxychorismate + L-Glutamate  (cytosol)
   Genes: NC_014376_1_3577

2. 4-aminobenzoate synthase, EC 4.1.3.38
   4-amino-4-deoxychorismate → 4-Aminobenzoate + H+ + Pyruvate  (cytosol)

3. 1-deoxy-D-xylulose 5-phosphate synthase, EC 2.2.1.7
   Glyceraldehyde 3-phosphate + H+ + Pyruvate → CO2 + 1-deoxy-D-xylulose 5-phosphate  (cytosol)
   Genes: NC_014376_1_3195

4. 1-deoxy-D-xylulose reductoisomerase, EC 1.1.1.267
   1-deoxy-D-xylulose 5-phosphate + H+ + NADPH → 2-C-methyl-D-erythritol 4-phosphate + NADP+  (cytosol)
   Genes: NC_014376_1_1840

5. 2-C-methyl-D-erythritol 4-phosphate cytidylyltransferase, EC 2.7.7.60
   2-C-methyl-D-erythritol 4-phosphate + CTP + H+ → 4-(cytidine 5'-diphospho)-2-C-methyl-D-erythritol + Diphosphate  (cytosol)
   Genes: NC_014376_1_627

6. 4-(cytidine 5'-diphospho)-2-C-methyl-D-erythritol kinase, EC 2.7.1.148
   4-(cytidine 5'-diphospho)-2-C-methyl-D-erythritol + ATP → 2-phospho-4-(cytidine 5'-diphospho)-2-C-methyl-D-erythritol + ADP + H+  (cytosol)
   Genes: NC_014376_1_520

7. 2-C-methyl-D-erythritol 2,4-cyclodiphosphate synthase, EC 4.6.1.12
   2-phospho-4-(cytidine 5'-diphospho)-2-C-methyl-D-erythritol → 2-C-methyl-D-erythritol 2,4-cyclodiphosphate + CMP  (cytosol)
   Genes: NC_014376_1_1287

8. 2C-methyl-D-erythritol 2,4 cyclodiphosphate dehydratase
   2-C-methyl-D-erythritol 2,4-cyclodiphosphate + NADH → 1-hydroxy-2-methyl-2-(E)-butenyl 4-diphosphate + H2O + NAD+  (cytosol)
   Genes: NC_014376_1_1483 or NC_014376_1_1842

9. 1-hydroxy-2-methyl-2-(E)-butenyl 4-diphosphate reductase (dmpp), EC 1.17.1.2
   H+ + 1-hydroxy-2-methyl-2-(E)-butenyl 4-diphosphate + NADH → Dimethylallyl diphosphate + H2O + NAD+  (cytosol)
   Genes: NC_014376_1_961

10. Dimethylallyltranstransferase, EC 2.5.1.1
   Dimethylallyl diphosphate + Isopentenyl diphosphate → Geranyl diphosphate + Diphosphate  (cytosol)
   Genes: NC_014376_1_3196 or NC_014376_1_4196

11. Geranyltranstransferase, EC 2.5.1.10
   Geranyl diphosphate + Isopentenyl diphosphate → Farnesyl diphosphate + Diphosphate  (cytosol)
   Genes: NC_014376_1_3196 or NC_014376_1_4196 or NC_014376_1_922

12. Octaprenyl pyrophosphate synthase, EC 2.5.1.90
   Farnesyl diphosphate + 5 Isopentenyl diphosphate → All-trans-Octaprenyl diphosphate + 5 Diphosphate  (cytosol)
   Genes: NC_014376_1_4196

13. 1,4-dihydroxy-2-naphthoate octaprenyltransferase
   1,4-Dihydroxy-2-naphthoate + All-trans-Octaprenyl diphosphate → 2-Demethylmenaquinone 8 + CO2 + H+ + Diphosphate  (cytosol)
   Genes: NC_014376_1_3596

14. S-adenosylmethione:2-demethylmenaquinone methyltransferase
   2-Demethylmenaquinone 8 + S-Adenosyl-L-methionine → S-Adenosyl-L-homocysteine + H+ + Menaquinone 8  (cytosol)
   Genes: NC_014376_1_399 or NC_014376_1_81

15. L-aspartate oxidase
   L-Aspartate + Menaquinone 8 → H+ + Iminoaspartate + Menaquinol 8  (cytosol)

16. Quinolinate synthase, EC 2.5.1.72
   Dihydroxyacetone phosphate + Iminoaspartate → 2 H2O + Phosphate + Quinolinate  (cytosol)

17. Nicotinate-nucleotide diphosphorylase (carboxylating), EC 2.4.2.19
   2 H+ + 5-Phospho-alpha-D-ribose 1-diphosphate + Quinolinate → CO2 + Nicotinate D-ribonucleotide + Diphosphate  (cytosol)

18. 1,4-dihydroxy-2-naphthoate octaprenyltransferase, EC 2.5.1.74
   1,4-Dihydroxy-2-naphthoate + H+ + All-trans-Octaprenyl diphosphate → 2-Demethylmenaquinol 8 + CO2 + Diphosphate  (cytosol)
   Genes: NC_014376_1_4200 and NC_014376_1_4201

19. S-adenosylmethione:2-demthylmenaquinole methyltransferase (menaquinone 8), EC 2.1.1.163
   2-Demethylmenaquinol 8 + S-Adenosyl-L-methionine → S-Adenosyl-L-homocysteine + H+ + Menaquinol 8  (cytosol)
   Genes: NC_014376_1_399

20. Undecaprenyl diphosphate synthase, EC 2.5.1, 2.5.1.31, 2.5.1.
   Farnesyl diphosphate + 8 Isopentenyl diphosphate → 8 Diphosphate + Undecaprenyl diphosphate  (cytosol)
   Genes: NC_014376_1_1838 or NC_014376_1_922

21. 1-hydroxy-2-methyl-2-(E)-butenyl 4-diphosphate reductase (ipdp), EC 1.17.1.2
   H+ + 1-hydroxy-2-methyl-2-(E)-butenyl 4-diphosphate + NADH → H2O + Isopentenyl diphosphate + NAD+  (cytosol)
   Genes: NC_014376_1_961

22. Pyridoxine 5'-phosphate synthase
   1-deoxy-D-xylulose 5-phosphate + NAD+ + O-Phospho-4-hydroxy-L-threonine → CO2 + H+ + 2 H2O + NADH + Pyridoxine 5'-phosphate + Phosphate  (cytosol)
   Genes: NC_014376_1_3574

23. Pyridoxine 5'-phosphate oxidase, EC 1.4.3.5
   O2 + Pyridoxine 5'-phosphate → Hydrogen peroxide + Pyridoxal 5'-phosphate  (cytosol)
   Genes: NC_014376_1_1572

24. D-alanine transaminase
   D-Alanine + Pyridoxal 5'-phosphate → Pyridoxamine 5'-phosphate + Pyruvate  (cytosol)
   Genes: NC_014376_1_654

25. Hypothetical enyme, EC 3.1.3.74
   H2O + Pyridoxamine 5'-phosphate → Phosphate + Pyridoxamine  (cytosol)
   Genes: NC_014376_1_2956

26. Pyridoxamine kinase, EC 2.7.1.35
   ATP + Pyridoxamine → ADP + H+ + Pyridoxamine 5'-phosphate  (cytosol)
   Genes: NC_014376_1_2095

27. Pyridoxamine 5'-phosphate oxidase, EC 1.4.3.5
   H2O + O2 + Pyridoxamine 5'-phosphate → Hydrogen peroxide + Ammonium + Pyridoxal 5'-phosphate  (cytosol)
   Genes: NC_014376_1_1572

28. Alanine transaminase
   L-Alanine + Pyridoxal 5'-phosphate → Pyridoxamine 5'-phosphate + Pyruvate  (cytosol)
   Genes: NC_014376_1_654

29. Pyridoxal 5-phosphate phosphatase, EC 3.1.3.74
   H2O + Pyridoxal 5'-phosphate → Phosphate + Pyridoxal  (cytosol)
   Genes: NC_014376_1_180 or NC_014376_1_2141 or NC_014376_1_2266 or NC_014376_1_2825 or NC_014376_1_2956

30. Pyridoxal kinase, EC 2.7.1.35
   ATP + Pyridoxal → ADP + H+ + Pyridoxal 5'-phosphate  (cytosol)
   Genes: NC_014376_1_2095

31. Pyridoxine 5-phosphate phosphatase, EC 3.1.3.74
   H2O + Pyridoxine 5'-phosphate → Phosphate + Pyridoxine  (cytosol)
   Genes: NC_014376_1_180 or NC_014376_1_2141 or NC_014376_1_2956

32. Pyridoxine kinase, EC 2.7.1.35
   ATP + Pyridoxine → ADP + H+ + Pyridoxine 5'-phosphate  (cytosol)
   Genes: NC_014376_1_2095

33. Thiazole phosphate synthesis
   ATP + L-Cysteine + 1-deoxy-D-xylulose 5-phosphate + L-Tyrosine → 4-Methyl-5-(2-phosphoethyl)-thiazole + L-Alanine + AMP + CO2 + H+ + H2O + Diphosphate + 4-Hydroxy-benzyl alcohol  (cytosol)
   Genes: NC_014376_1_2377 or NC_014376_1_890 or (NC_014376_1_2350 and NC_014376_1_891) or (NC_014376_1_2525 and NC_014376_1_891) or (NC_014376_1_890 and NC_014376_1_891)

34. Thiamine-phosphate diphosphorylase, EC 2.5.1.3
   2-Methyl-4-amino-5-hydroxymethylpyrimidine diphosphate + 4-Methyl-5-(2-phosphoethyl)-thiazole + H+ → Diphosphate + Thiamin monophosphate  (cytosol)
   Genes: NC_014376_1_3586 or NC_014376_1_3587

35. Thiamine-phosphate kinase, EC 2.7.4.16
   ATP + Thiamin monophosphate → ADP + Thiamine diphosphate  (cytosol)
   Genes: NC_014376_1_891

36. Dihydrofolate synthase, EC 6.3.2.17
   ATP + Dihydropteroate + L-Glutamate → ADP + 7,8-Dihydrofolate + H+ + Phosphate  (cytosol)
   Genes: NC_014376_1_1138 or NC_014376_1_1542

37. Dihydrofolate reductase, EC 1.5.1.3
   7,8-Dihydrofolate + H+ + NADPH ⇌ NADP+ + 5,6,7,8-Tetrahydrofolate  (cytosol)
   Genes: NC_014376_1_2898 or NC_014376_1_3895

38. Glutamyl-tRNA synthetase, EC 6.1.1.24
   ATP + L-Glutamate + TRNA (Glu) → AMP + L-Glutamyl-tRNA(Glu) + Diphosphate  (cytosol)
   Genes: NC_014376_1_1301

39. Glutamyl-tRNA reductase, EC 1.2.1.70
   L-Glutamyl-tRNA(Glu) + H+ + NADPH → L-Glutamate 1-semialdehyde + NADP+ + TRNA (Glu)  (cytosol)
   Genes: NC_014376_1_3046

40. Glutamate-1-semialdehyde aminotransferase, EC 5.4.3.8
   L-Glutamate 1-semialdehyde ⇌ 5-Amino-4-oxopentanoate  (cytosol)
   Genes: NC_014376_1_3042

41. Porphobilinogen synthase, EC 4.2.1.24
   2 5-Amino-4-oxopentanoate → H+ + 2 H2O + Porphobilinogen  (cytosol)
   Genes: NC_014376_1_1681

42. Hydroxymethylbilane synthase, EC 4.3.1.8
   H2O + 4 Porphobilinogen → Hydroxymethylbilane + 4 Ammonium  (cytosol)
   Genes: NC_014376_1_3044

43. Uroporphyrinogen-III synthase, EC 4.2.1.75
   Hydroxymethylbilane → H2O + Uroporphyrinogen III  (cytosol)
   Genes: NC_014376_1_3043

44. Uroporphyrinogen methyltransferase, EC 2.1.1.107
   2 S-Adenosyl-L-methionine + Uroporphyrinogen III → 2 S-Adenosyl-L-homocysteine + Dihydrosirohydrochlorin + H+  (cytosol)
   Genes: NC_014376_1_3043 or NC_014376_1_3045

45. Sirohydrochlorin dehydrogenase (NAD), EC 1.3.1.76
   Dihydrosirohydrochlorin + NAD+ → H+ + NADH + Sirohydrochlorin  (cytosol)
   Genes: NC_014376_1_3045

46. Sirohydrochlorin ferrochelatase, EC 4.99.1.4
   Fe2+ + Sirohydrochlorin → 3 H+ + Siroheme  (cytosol)
   Genes: NC_014376_1_3045

47. Uroporphyrinogen decarboxylase (uroporphyrinogen III), EC 4.1.1.37
   4 H+ + Uroporphyrinogen III → 4 CO2 + Coproporphyrinogen III  (cytosol)

48. Coproporphyrinogen oxidase (O2 required), EC 1.3.3.3
   Coproporphyrinogen III + 2 H+ + O2 → 2 CO2 + 2 H2O + Protoporphyrinogen IX  (cytosol)
   Genes: NC_014376_1_3550

49. Protoporphyrinogen oxidase (aerobic), EC 1.3.3.4
   1.5 O2 + Protoporphyrinogen IX → 3 H2O + Protoporphyrin  (cytosol)
   Genes: NC_014376_1_431

50. Ferrochelatase, EC 4.99.1.1
   Fe2+ + Protoporphyrin → 2 H+ + Protoheme  (cytosol)

51. O-Phospho-4-hydroxy-L-threonine:2-oxoglutarate aminotransferase, EC 2.6.1.52
   L-Glutamate + 2-Oxo-3-hydroxy-4-phosphobutanoate ⇌ 2-Oxoglutarate + O-Phospho-4-hydroxy-L-threonine  (cytosol)
   Genes: NC_014376_1_3609

52. 4-Hydroxy-L-threonine synthase, EC 4.2.3.1
   H2O + O-Phospho-4-hydroxy-L-threonine → 4-Hydroxy-L-threonine + Phosphate  (cytosol)
   Genes: NC_014376_1_463

53. 4-Hydroxy-L-threonine kinase, EC 2.7.1
   4-Hydroxy-L-threonine + ATP → ADP + H+ + O-Phospho-4-hydroxy-L-threonine  (cytosol)

54. 4-amino-2-methyl-5-phosphomethylpyrimidine synthetase
   5-amino-1-(5-phospho-D-ribosyl)imidazole + H2O + NAD+ → 4-Amino-2-methyl-5-phosphomethylpyrimidine + 2 Formate + 3 H+ + NADH  (cytosol)
   Genes: NC_014376_1_3583

55. Phosphomethylpyrimidine kinase, EC 2.7.4.7
   4-Amino-2-methyl-5-phosphomethylpyrimidine + ATP → 2-Methyl-4-amino-5-hydroxymethylpyrimidine diphosphate + ADP  (cytosol)
   Genes: NC_014376_1_3587

56. 2-Methyl-4-amino-5-hydroxymethylpyrimidine diphosphatase
   2-Methyl-4-amino-5-hydroxymethylpyrimidine diphosphate + H2O → 4-Amino-2-methyl-5-phosphomethylpyrimidine + H+ + Phosphate  (cytosol)
   Genes: NC_014376_1_2825

57. Biotin synthase, EC 2.8.1.6
   Dethiobiotin + 2 Sulfur ⇌ Biotin + Hydrogen sulfide  (cytosol)
   Genes: NC_014376_1_3860

58. Cyclic pyranopterin monophosphate synthase, EC 4.1.99.18
   GTP + H2O → Cyclic pyranopterin monophosphate + Diphosphate  (cytosol)
   Genes: NC_014376_1_1040 or (NC_014376_1_1040 and NC_014376_1_1041)

59. Molybdopterin synthase
   Cyclic pyranopterin monophosphate + Cu2+ + 2 MoaD Protein with thiocarboxylate → 5 H+ + 2 MoaD Protein with carboxylate + Molybdopterin  (cytosol)
   Genes: NC_014376_1_1042

60. Molybdopterin synthase sulfurylase
   ATP + H+ + MoaD Protein with carboxylate → MoaD Protein with bound AMP + Diphosphate  (cytosol)

61. MoaD sulfuration (nadh, assumed)
   IscS with bound sulfur + MoaD Protein with bound AMP + NADH → AMP + IscS sulfur acceptor protein + MoaD Protein with thiocarboxylate + NAD+  (cytosol)
   Genes: NC_014376_1_3254 or NC_014376_1_890

62. ISC Cysteine desulfuration
   L-Cysteine + IscS sulfur acceptor protein → L-Alanine + IscS with bound sulfur  (cytosol)
   Genes: NC_014376_1_3254 or NC_014376_1_890

63. ISC [2Fe-2S] regeneration
   [2Fe-1S] desulfurated iron-sulfur cluster + IscS with bound sulfur + IscU scaffold protein → 4 H+ + IscS sulfur acceptor protein + IscU with bound [2Fe-2S] cluster  (cytosol)
   Genes: (NC_014376_1_3253 and NC_014376_1_3254) or (NC_014376_1_3253 and NC_014376_1_890)

64. ISC [2Fe-2S] Synthesis II
   FADH2 + 2 Fe2+ + 2 IscS with bound sulfur + IscU with bound [2Fe-2S] cluster → FAD + 6 H+ + 2 IscS sulfur acceptor protein + IscU with two bound [2Fe-2S] clusters  (cytosol)
   Genes: (NC_014376_1_3253 and NC_014376_1_3254) or (NC_014376_1_3253 and NC_014376_1_890)

65. ISC [4Fe-4S] Reduction
   FADH2 + 2 H+ + IscU with two bound [2Fe-2S] clusters → FAD + IscU with bound [4Fe-4S] cluster  (cytosol)
   Genes: NC_014376_1_3253 or (NC_014376_1_3253 and NC_014376_1_3254) or (NC_014376_1_3253 and NC_014376_1_890)

66. ISC [4Fe-4S] Transfer
   4 H+ + IscU with bound [4Fe-4S] cluster → [4Fe-4S] iron-sulfur cluster + IscU scaffold protein  (cytosol)
   Genes: NC_014376_1_3253 or (NC_014376_1_3253 and NC_014376_1_3254) or (NC_014376_1_3253 and NC_014376_1_890)

67. Iron-sulfur cluster damage (peroxide, spontaneous)
   2 [4Fe-4S] iron-sulfur cluster + 2 H+ + Hydrogen peroxide → 2 [3Fe-4S] damaged iron-sulfur cluster + 2 Fe3+ + 2 H2O  (cytosol)
   Genes: none (spontaneous)

68. Iron-sulfur cluster repair
   [3Fe-4S] damaged iron-sulfur cluster + Fe2+ → [4Fe-4S] iron-sulfur cluster  (cytosol)
   Genes: NC_014376_1_76

69. Lipoate synthase
   [4Fe-4S] iron-sulfur cluster + 2 S-Adenosyl-L-methionine + H+ + NAD+ + Octanoate (protein bound) → [2Fe-2S] iron-sulfur cluster + 2 5'-Deoxyadenosine + 2 Fe2+ + Lipoate (protein bound) + 2 L-Methionine + NADH  (cytosol)

70. Biotin synthase
   [2Fe-2S] iron-sulfur cluster + S-Adenosyl-L-methionine + Dethiobiotin → [2Fe-1S] desulfurated iron-sulfur cluster + Biotin + 5'-Deoxyadenosine + H+ + L-Methionine  (cytosol)

71. 5'-deoxyadenosine nuclosidase
   5'-Deoxyadenosine + H2O → 5'-deoxyribose + Adenine  (cytosol)

72. ISC [2Fe-2S] Transfer
   4 H+ + IscU with bound [2Fe-2S] cluster → [2Fe-2S] iron-sulfur cluster + IscU scaffold protein  (cytosol)
   Genes: NC_014376_1_3253 or (NC_014376_1_3253 and NC_014376_1_3254) or (NC_014376_1_3253 and NC_014376_1_890)

73. Molybdopterin adenylyltransferase, EC 2.7.7.75
   ATP + H+ + Molybdopterin → Adenylated molybdopterin + Diphosphate  (cytosol)
   Genes: NC_014376_1_1043

74. Molybdenum cofactor synthase
   2 H+ + Molybdate + Adenylated molybdopterin → AMP + Cu2+ + H2O + Molybdenum cofactor  (cytosol)

75. Molybdopterin cytidine dinucleotide synthase
   CTP + H+ + Molybdenum cofactor → Molybdopterin cytosine dinucleotide + Diphosphate  (cytosol)
   Genes: NC_014376_1_2287

76. 3,4-Dihydroxy-2-butanone-4-phosphate synthase, EC 4.1.99.12
   D-Ribulose 5-phosphate → 3,4-dihydroxy-2-butanone 4-phosphate + Formate + H+  (cytosol)
   Genes: NC_014376_1_3143

77. Riboflavin synthase, EC 2.5.1.78
   4-(1-D-Ribitylamino)-5-aminouracil + 3,4-dihydroxy-2-butanone 4-phosphate → 6,7-Dimethyl-8-(1-D-ribityl)lumazine + 2 H2O + Phosphate  (cytosol)
   Genes: NC_014376_1_3142 or (NC_014376_1_3142 and NC_014376_1_3144)

78. Riboflavin synthase, EC 2.5.1.9
   2 6,7-Dimethyl-8-(1-D-ribityl)lumazine → 4-(1-D-Ribitylamino)-5-aminouracil + Riboflavin  (cytosol)
   Genes: NC_014376_1_3142 or (NC_014376_1_3142 and NC_014376_1_3144)

79. Riboflavin kinase, EC 2.7.1.26
   ATP + Riboflavin → ADP + FMN + H+  (cytosol)
   Genes: NC_014376_1_2939

80. FMN adenylyltransferase, EC 2.7.7.2
   ATP + FMN + H+ → FAD + Diphosphate  (cytosol)
   Genes: NC_014376_1_2939

81. FMN reductase, EC 1.5.1.42
   FMN + H+ + NADH → Reduced FMN + NAD+  (cytosol)
   Genes: NC_014376_1_2651

82. 2,3-dihydroxybenzoylserine hydrolase
   2,3-dihydroxybenzoylserine + H2O → 2,3-Dihydroxybenzoate + L-Serine  (cytosol)

83. 2,3-dihydroxybenzoate adenylate synthase, EC 2.7.7.58
   2,3-Dihydroxybenzoate + ATP + H+ → (2,3-Dihydroxybenzoyl)adenylate + Diphosphate  (cytosol)

84. Enterochelin synthase
   3 (2,3-Dihydroxybenzoyl)adenylate + 3 L-seryl-AMP → 6 AMP + Enterochelin + 6 H+  (cytosol)

85. (L-seryl)adenylate synthase
   ATP + H+ + L-Serine ⇌ Diphosphate + L-seryl-AMP  (cytosol)
   Genes: NC_014376_1_2594

86. Erythrose 4-phosphate dehydrogenase, EC 1.2.1.72
   D-Erythrose 4-phosphate + H2O + NAD+ ⇌ 4-Phospho-D-erythronate + 2 H+ + NADH  (cytosol)

87. Erythronate 4-phosphate (4per) dehydrogenase, EC 1.1.1.290
   4-Phospho-D-erythronate + NAD+ ⇌ H+ + NADH + 2-Oxo-3-hydroxy-4-phosphobutanoate  (cytosol)

88. GTP cyclohydrolase I, EC 3.5.4.16
   GTP + H2O → 2-Amino-4-hydroxy-6-(erythro-1,2,3-trihydroxypropyl)dihydropteridine triphosphate + Formate + H+  (cytosol)

89. Dihydroneopterin triphosphate pyrophosphatase, EC 3.6.1.67
   2-Amino-4-hydroxy-6-(erythro-1,2,3-trihydroxypropyl)dihydropteridine triphosphate + H2O → Dihydroneopterin monophosphate + H+ + Diphosphate  (cytosol)
   Genes: NC_014376_1_1065 or NC_014376_1_1872 or NC_014376_1_2902

90. Dihydroneopterin monophosphate dephosphorylase, EC 3.6.1.-
   Dihydroneopterin monophosphate + H2O → Dihydroneopterin + Phosphate  (cytosol)
   Genes: NC_014376_1_1065 or NC_014376_1_2902 or NC_014376_1_3524

91. GTP cyclohydrolase II (25drapp), EC 3.5.4.25
   GTP + 3 H2O → 2,5-Diamino-6-(ribosylamino)-4-(3H)-pyrimidinone 5'-phosphate + Formate + 2 H+ + Diphosphate  (cytosol)
   Genes: NC_014376_1_3143

92. Diaminohydroxyphosphoribosylaminopryrimidine deaminase (25drapp), EC 3.5.4.26
   2,5-Diamino-6-(ribosylamino)-4-(3H)-pyrimidinone 5'-phosphate + H+ + H2O → 5-Amino-6-(5'-phosphoribosylamino)uracil + Ammonium  (cytosol)
   Genes: NC_014376_1_3145

93. 5-amino-6-(5-phosphoribosylamino)uracil reductase, EC 1.1.1.193
   5-Amino-6-(5'-phosphoribosylamino)uracil + H+ + NADPH → 5-Amino-6-(5'-phosphoribitylamino)uracil + NADP+  (cytosol)
   Genes: NC_014376_1_3142 or NC_014376_1_3145

94. Pyrimidine phosphatase, EC 3.1.3.-
   5-Amino-6-(5'-phosphoribitylamino)uracil + H2O → 4-(1-D-Ribitylamino)-5-aminouracil + Phosphate  (cytosol)
   Genes: NC_014376_1_3142

95. GTP diphosphokinase, EC 2.7.6.5
   ATP + GTP → AMP + Guanosine 3'-diphosphate 5'-triphosphate + H+  (cytosol)
   Genes: NC_014376_1_2139 or NC_014376_1_3552

96. Guanosine-5'-triphosphate,3'-diphosphate diphosphatase, EC 3.6.1.40
   Guanosine 3'-diphosphate 5'-triphosphate + H2O → H+ + Phosphate + Guanosine 3',5'-bis(diphosphate)  (cytosol)

97. Guanosine-3',5'-bis(diphosphate) 3'-diphosphatase, EC 3.1.7.2
   H2O + Guanosine 3',5'-bis(diphosphate) → GDP + Diphosphate  (cytosol)
   Genes: NC_014376_1_3801

98. Hydroxymethylpyrimidine kinase (ATP), EC 2.7.1.49
   4-Amino-5-hydroxymethyl-2-methylpyrimidine + ATP → 4-Amino-2-methyl-5-phosphomethylpyrimidine + ADP + H+  (cytosol)
   Genes: NC_014376_1_2095 or NC_014376_1_3587

99. Lipoate-ATP adenylate transferase, EC 2.7.7.63
   ATP + Lipoate → Lipoyl-AMP + Diphosphate  (cytosol)
   Genes: NC_014376_1_1516

100. Lipoyl-adenylate protein ligase
   Lipoyl-AMP → AMP + Lipoate (protein bound)  (cytosol)
   Genes: NC_014376_1_1516

101. 3-methyl-2-oxobutanoate hydroxymethyltransferase, EC 2.1.2.11
   3-Methyl-2-oxobutanoate + H2O + 5,10-Methylenetetrahydrofolate → 2-Dehydropantoate + 5,6,7,8-Tetrahydrofolate  (cytosol)

102. 2-dehydropantoate 2-reductase, EC 1.1.1.169
   2-Dehydropantoate + H+ + NADPH → NADP+ + (R)-Pantoate  (cytosol)
   Genes: NC_014376_1_2187 or NC_014376_1_3011

103. Pantothenate synthase, EC 6.3.2.1
   Beta-Alanine + ATP + (R)-Pantoate → AMP + H+ + (R)-Pantothenate + Diphosphate  (cytosol)
   Genes: NC_014376_1_959

104. Pantothenate kinase, EC 2.7.1.33
   ATP + (R)-Pantothenate → D-4'-Phosphopantothenate + ADP + H+  (cytosol)
   Genes: NC_014376_1_1942 or NC_014376_1_2327 or NC_014376_1_4229

105. Phosphopantothenate-cysteine ligase, EC 6.3.2.5
   D-4'-Phosphopantothenate + CTP + L-Cysteine → N-((R)-4-Phosphopantothenoyl)-L-cysteine + CMP + H+ + Diphosphate  (cytosol)
   Genes: NC_014376_1_2326

106. Phosphopantothenoylcysteine decarboxylase, EC 4.1.1.36
   N-((R)-4-Phosphopantothenoyl)-L-cysteine + H+ → CO2 + Pantetheine 4'-phosphate  (cytosol)
   Genes: NC_014376_1_2326

107. Pantetheine-phosphate adenylyltransferase, EC 2.7.7.3
   ATP + H+ + Pantetheine 4'-phosphate → Dephospho-CoA + Diphosphate  (cytosol)
   Genes: NC_014376_1_1945

108. Dephospho-CoA kinase, EC 2.7.1.24
   ATP + Dephospho-CoA → ADP + CoA + H+  (cytosol)
   Genes: NC_014376_1_1865

109. NAD diphosphatase, EC 3.6.1.9
   H2O + NAD+ → AMP + 2 H+ + NMN  (cytosol)
   Genes: NC_014376_1_1109 or NC_014376_1_3274 or NC_014376_1_4227

110. Nicotinamide-nucleotide adenylyltransferase, EC 2.7.7.18
   ATP + H+ + NMN → NAD+ + Diphosphate  (cytosol)
   Genes: NC_014376_1_1985

111. NAD kinase, EC 2.7.1.23
   ATP + NAD+ → ADP + H+ + NADP+  (cytosol)
   Genes: NC_014376_1_3193

112. NAD synthase (nh3), EC 6.3.1.5
   ATP + Deamino-NAD+ + Ammonium → AMP + H+ + NAD+ + Diphosphate  (cytosol)
   Genes: NC_014376_1_2478

113. Nicotinamidase, EC 3.5.1.19
   H2O + Nicotinamide → Nicotinate + Ammonium  (cytosol)
   Genes: NC_014376_1_1646

114. Naphthoate synthase, EC 4.1.3.36
   O-Succinylbenzoyl-CoA → CoA + 1,4-Dihydroxy-2-naphthoate  (cytosol)

115. Octanoate non-lipoylated apo domain ligase
   ATP + H+ + Octanoate (n-C8:0) → AMP + Octanoate (protein bound) + Diphosphate  (cytosol)
   Genes: NC_014376_1_1516

116. Ribosylnicotinamide kinase, EC 2.7.1.22
   ATP + N Ribosylnicotinamide C11H15N2O5 → ADP + H+ + NMN  (cytosol)
   Genes: NC_014376_1_3876

117. L-aspartate oxidase, EC 1.5.99
   L-Aspartate + Fumarate → H+ + Iminoaspartate + Succinate  (cytosol)

118. Chorismate pyruvate lyase, EC 4.1.3.40
   Chorismate → 4-Hydroxybenzoate + Pyruvate  (cytosol)